Lysine degradation in Ralstonia solanacearum (strain Po82)
Subsystem of Path2Models BMID000000142090, a genome-scale metabolic model of Ralstonia solanacearum (strain Po82). It holds 11 reactions and 18 genes.
The model assigns no subsystems; reactions are grouped by the KEGG pathway of their KEGG reaction, so a group may be only a fragment of its pathway. Arrows are two-way because the pipeline did not curate directions.

reaction | equation | compartment | EC | gene rule | PMID
MNXR1863_i: (S)-3-Hydroxybutanoyl-CoA hydro-lyase | H2O + crotonoyl-CoA(4-) ⇌ (S)-3-hydroxybutanoyl-CoA(4-) | intracellular | 4.2.1.-, 4.2.1.116, 4.2.1.17, 4.2.1.55 | RSPO_c00636 or RSPO_c03100 | -
MNXR2899_i: (S)-3-Hydroxybutanoyl-CoA:NAD+ oxidoreductase | H(+) + NADH(2-) + acetoacetyl-CoA(4-) ⇌ (S)-3-hydroxybutanoyl-CoA(4-) + NAD(+) | intracellular | 1.1.1.157, 1.1.1.211, 1.1.1.35 | RSPO_c02920 or RSPO_c01422 or RSPO_c03162 | -
MNXR6959_i: 4-Trimethylammoniobutanal:NAD+ 1-oxidoreductase | H2O + NAD(+) + 4-trimethylammoniobutanal ⇌ 2 H(+) + NADH(2-) + 4-(trimethylammonio)butanoate | intracellular | 1.2.1.3, 1.2.1.47 | RSPO_c01105 or RSPO_m01574 | -
MNXR410_i: Butanoyl-CoA:(acceptor) 2,3-oxidoreductase | H(+) + NADH(2-) + crotonoyl-CoA(4-) ⇌ butanoyl-CoA + NAD(+) | intracellular | 1.3.1.44, 1.3.8.1, 1.3.99.2 | RSPO_c02849 | -
MNXR341_i: Acetyl-CoA:acetyl-CoA C-acetyltransferase | CoA + acetoacetyl-CoA(4-) ⇌ 2 acetyl-CoA(4-) | intracellular | 2.3.1.16, 2.3.1.9 | RSPO_c01713 or RSPO_c01719 or RSPO_c01797 or RSPO_c03130 | -
MNXR30562_i: L-2-aminoadipate:2-oxoglutarate aminotransferase | 2-oxoglutarate + L-2-aminoadipate ⇌ 2-oxoadipate(2-) + L-glutamate | intracellular | 2.6.1.39 | RSPO_c02386 | -
MNXR48472_i: 2-Oxoadipate:lipoamde 2-oxidoreductase(decarboxylating and acceptor-succinylating) | 2 H(+) + 2-oxoadipate(2-) + Enzyme N6-(lipoyl)lysine ⇌ CO(2) + [Dihydrolipoyllysine-residue succinyltransferase] S-glutaryldihydrolipoyllysine | intracellular | 1.2.4.2 | RSPO_c02093 | -
MNXR15077_i: Glutaryl-CoA:dihydrolipoamide S-succinyltransferase | dihydrolipoylprotein + glutaryl-CoA(5-) ⇌ CoA + [Dihydrolipoyllysine-residue succinyltransferase] S-glutaryldihydrolipoyllysine | intracellular | 2.3.1.61 | RSPO_c02091 | -
MNXR58248_i: Glutaryl-CoA:(acceptor) 2,3-oxidoreductase (decarboxylating) | CO(2) + crotonoyl-CoA(4-) + a reduced electron-transfer flavoprotein ⇌ Electron-transferring flavoprotein + glutaryl-CoA(5-) | intracellular | 1.3.8.6, 1.3.99.7 | RSPO_c02609 | -
MNXR15177_i: D-Lysine:2-oxocarboxylate aminotransferase | a 2-oxocarboxylate + D-lysinium(1+) ⇌ a D-amino acid + 6-amino-2-oxohexanoic acid zwitterion | intracellular | 2.6.1.21 | RSPO_m01044 | -
MNXR6565_i: L-lysine,NADPH:oxygen oxidoreductase (6-hydroxylating) | H2O + N(6)-hydroxy-L-lysine zwitterion + NADP(+) ⇌ dioxygen + NADPH + L-lysinium(1+) | intracellular | 1.14.13.59 | RSPO_m01615 | -